Starch and sucrose metabolism in Staphylococcus aureus subsp aureus RN4220
Subsystem of AGORA2 Staphylococcus aureus subsp aureus RN4220, a genome-scale metabolic model of Staphylococcus aureus subsp aureus RN4220, version 2.01. It holds 5 reactions and 3 genes.

- H2O + Sucrose 6-phosphate → D-Fructose + D-Glucose 6-phosphate in the cytosol. beta-fructofuranosidase (EC 3.2.1.26), no gene assigned.
- H2O + Maltose → 2 D-glucose in the cytosol. Alpha-Glucosidase (EC 3.2.1.20), encoded by GG5_RS0106500.
- H2O + Maltose 6-phosphate → D-Glucose 6-phosphate + D-glucose in the cytosol. maltose-6-phosphate hydrolase (EC 3.2.1.122), no gene assigned.
- Acetyl-CoA + Maltose ⇌ Acetyl-maltose + CoA in the cytosol. maltose O-acetyltransferase (EC 2.3.1.79), encoded by GG5_RS0101610.
- H2O + alpha,alpha-Trehalose 6-phosphate → D-Glucose 6-phosphate + D-glucose in the cytosol. trehalose-6-phosphate hydrolase (EC 3.2.1.93), encoded by GG5_RS0107245.